Nitrogen metabolism - Salinarchaeum sp. IM2453
KEGG pathway saim00910
Organism: Salinarchaeum sp. IM2453 (Prokaryotes > Archaea > Methanobacteriota > Salinarchaeum)
The steps and any description are KEGG's general ones. This genome's genes are matched to them by orthology.
Class: Metabolism > Energy metabolism

Reactions
Nitrite => Ammonia. Ammonia + 2 H2O + 6 Oxidized ferredoxin <=> Nitrite + 6 Reduced ferredoxin + 6 H+ (R00790, EC 1.7.7.1). Catalysed by ferredoxin-nitrite reductase: K0C01_05405.
Ammonia => L-Glutamine. ATP + L-Glutamate + Ammonia <=> ADP + Orthophosphate + L-Glutamine (R00253, EC 6.3.1.2). Catalysed by glutamine synthetase: glnA (K0C01_04440), glnA (K0C01_05570), K0C01_11820.
L-Glutamine => L-Glutamate. 2 L-Glutamate + 2 Oxidized ferredoxin <=> L-Glutamine + 2-Oxoglutarate + 2 Reduced ferredoxin + 2 H+ (R00021, EC 1.4.7.1). Catalysed by glutamate synthase (ferredoxin): gltB (K0C01_03750).
L-Glutamate <=> Ammonia. L-Glutamate + NAD+ + H2O <=> 2-Oxoglutarate + Ammonia + NADH + H+ (R00243, EC 1.4.1.3). Catalysed by glutamate dehydrogenase (NAD(P)+): K0C01_01160, K0C01_11700.
L-Glutamate <=> Ammonia. L-Glutamate + NADP+ + H2O <=> 2-Oxoglutarate + Ammonia + NADPH + H+ (R00248, EC 1.4.1.3). Catalysed by glutamate dehydrogenase (NAD(P)+): K0C01_01160, K0C01_11700.

Other genes on the map
K0C01_08725: MFS transporter [K02575]
